Cardiolipin Biosynthesis CL(14:0/14:1(11Z)/15:0/27:1(11Z)) (PW008314)

Organism: Saccharomyces cerevisiae S288C
Source: YMDB

Reactions of these enzymes among the pathway's metabolites:
1. PA(14:0/14:1(11Z)) + Hydrogen Ion + Cytidine triphosphate => Pyrophosphate + CDP-DG(14:0/14:1(11Z)); enzyme: Phosphatidate cytidylyltransferase (CDS1), Phosphatidate cytidylyltransferase, mitochondrial (TAM41)
2. CDP-DG(14:0/14:1(11Z)) + Glycerol 3-phosphate => PGP(16:0/16:0) + Hydrogen Ion + Cytidine monophosphate; enzyme: CDP-diacylglycerol--glycerol-3-phosphate 3-phosphatidyltransferase (PGS1)
3. PGP(16:0/16:0) + water => phosphate + PG(16:0/16:0); enzyme: Phosphatidylglycerophosphatase GEP4, mitochondrial (GEP4)
4. PG(16:0/16:0) + CDP-DG(15:0/27:1(11Z)) => Cytidine monophosphate + Hydrogen Ion + CL(14:0/14:1(11Z)/15:0/27:1(11Z)); enzyme: Cardiolipin synthase (CRD1)
5. CL(14:0/14:1(11Z)/15:0/27:1(11Z)) => 1-MLCL(0:0/16:0/16:0/16:0); enzyme: Cld1p (N1P9W4)
6. 2-MLCL(16:0/16:0/16:0/0:0) => CL(14:0/14:1(11Z)/15:0/27:1(11Z)); enzyme: Taz1p (N1NWI7)

Proteins:
Probable 1-acyl-sn-glycerol-3-phosphate acyltransferase (SLC1, YDL052C, P33333); Glycerol-3-phosphate O-acyltransferase 1 (GPT1, YBL011W, P32784); Glycerol-3-phosphate O-acyltransferase 2 (GPT2, YKR067W, P36148); Lysophospholipid acyltransferase (ALE1, YOR175C, Q08548); CDP-diacylglycerol--glycerol-3-phosphate 3-phosphatidyltransferase (PGS1, YCL004W, P25578); Phosphatidate cytidylyltransferase (CDS1, YBR029C, P38221); Cardiolipin synthase (CRD1, YDL142C, Q07560); Lipase 5 (TGL5, YOR081C, Q12043); Lipase 4 (TGL4, YKR089C, P36165); Phosphatidylglycerophosphatase GEP4, mitochondrial (GEP4, YHR100C, P38812); Taz1p (N1NWI7); Cld1p (N1P9W4); Mitochondrial distribution and morphology protein 35 (MDM35, YKL053C-A, O60200); Mitochondrial distribution and morphology protein 10 (MDM10, YAL010C, P18409); Maintenance of mitochondrial morphology protein 1 (MMM1, YLL006W, P41800); Mitochondrial distribution and morphology protein 34 (MDM34, YGL219C, P53083); Phosphatidate cytidylyltransferase, mitochondrial (TAM41, YGR046W, P53230); Protein UPS1, mitochondrial (UPS1, YLR193C, Q05776); Lysophosphatidic acid:oleoyl-CoA acyltransferase 1 (LOA1, YPR139C, Q06508); Mitochondrial distribution and morphology protein 12 (MDM12, YOL009C, Q92328)

Metabolites:
Coenzyme A; Glycerol 3-phosphate; Pyrophosphate; LPA(16:0/0:0); Cytidine triphosphate; Palmityl-CoA; Dihydroxyacetone phosphate; Cytidine monophosphate; NADPH; NADP; hexadec-2-enoyl-CoA; palmitoyl-CoA; hydron; water; phosphate; PA(16:0/16:1(9Z)); CL(14:0/14:1(11Z)/15:0/27:1(11Z)); 1-MLCL(0:0/16:0/16:0/16:0); 2-MLCL(16:0/16:0/16:0/0:0); CDP-DG(14:0/14:1(11Z)); CDP-DG(15:0/27:1(11Z)); PA(14:0/14:1(11Z)); PGP(16:0/16:0); PG(16:0/16:0); Glycerone phosphate